Histidine metabolism in Homo sapiens
Subsystem of Generic genome-scale metabolic model of Homo sapiens (QuantitativeBiology/ai-hackathon-humangem), a genome-scale metabolic model of Homo sapiens. It holds 20 reactions and 43 genes.

reaction | equation | compartment | EC | gene rule | PMID
MAR04426: N-alpha-acetyltransferase 10, NatA catalytic subunit (acetylcarnosine) | acetylcarnosine + CoA + H+ <-> acetyl-CoA + carnosine | cytosol | 2.3.1.255 | NAA10 | 9916263, 11390029, 1127438
MAR05338: very-long-chain 3-oxoacyl-CoA synthase (acetyl-CoA) | acetyl-CoA + S-[2-carboxy-1-(1H-imidazol-4-yl)ethyl]-L-cysteine -> CoA + H+ + N-acetyl-S-[2-carboxy-1-(1H-imidazol-4-yl)ethyl]-L-cysteine | cytosol | 2.3.1.199 | ELOVL1 or ELOVL3 or ELOVL7 or ELOVL2 | 8898873, 11669511
MAR05339: N-acetyl-S-[2-carboxy-1-(1H-imidazol-4-yl)ethyl]-L-cysteine hydrolysis | H2O + N-acetyl-S-[2-carboxy-1-(1H-imidazol-4-yl)ethyl]-L-cysteine <-> acetate + S-[2-carboxy-1-(1H-imidazol-4-yl)ethyl]-L-cysteine | cytosol | 3.5.1.- | SIRT2 or SIRT6 or SIRT1 or SIRT5 or OARD1 or ACY3 or MACROD1 or NAAA or SIRT3 or NTAN1 or MACROD2 or SIRT7 | 11669511, 8898873
MAR05336: S-[2-carboxy-1-(1H-imidazol-4-yl)ethyl]glutathione hydrolysis | 2 H2O + S-[2-carboxy-1-(1H-imidazol-4-yl)ethyl]glutathione <-> glutamate + glycine + S-[2-carboxy-1-(1H-imidazol-4-yl)ethyl]-L-cysteine | cytosol | 3.5.1.- | SIRT6 or SIRT1 or SIRT5 or OARD1 or ACY3 or MACROD1 or SIRT3 or NTAQ1 or NTAN1 or SIRT7 | -
MAR04658: 5-Formiminotetrahydrofolate:L-glutamate N-formiminotransferase | 5-formiminotetrahydrofolate + glutamate <-> H+ + N-formimino-L-glutamate + THF | cytosol | 2.1.2.5 | FTCD | 10773664, 13672973, 14697341, 15272307, 7050870, 9677387
MAR05340: S-[2-carboxy-1-(1H-imidazol-4-yl)ethyl]-L-cysteine hydrolysis | H2O + S-[2-carboxy-1-(1H-imidazol-4-yl)ethyl]-L-cysteine -> NH4+ + S-[2-carboxy-1-(1H-imidazol-4-yl)ethyl]-3-thiolactate | cytosol | 3.5.1.- | SIRT2 or SIRT6 or SIRT1 or SIRT5 or OARD1 or ACY3 or NTAQ1 or NTAN1 or SIRT7 | 11669511
MAR08786: Imidazole acetaldehyde:NAD+ oxidoreductase | H2O + imidazole-4-acetaldehyde + NAD+ -> 2 H+ + imidazole-4-acetate + NADH | mitochondria | 1.2.1.4, 1.2.1.5 | ALDH2 or ALDH1B1 or ALDH7A1 | -
MAR04428: L-histidine carboxy-lyase (histamine-forming) | H+ + histidine -> CO2 + histamine | cytosol | 4.1.1.22, 4.1.1.28 | HDC | 11513473, 6778871
MAR04429: S-Adenosyl-L-methionine:histamine N-tele-methyltransferase | histamine + SAM -> H+ + N-methylhistamine + SAH | cytosol | 2.1.1.8 | HNMT | -
MAR04430: N-methylhistamine:oxygen oxidoreductase (deaminating) | H2O + N-methylhistamine + O2 -> H+ + H2O2 + methylimidazole-acetaldehyde + NH3 | cytosol | 1.4.3.4 | AOC1 or MAOB or AOC3 or AOC2 or MAOA | -
MAR04431: 3-Methylimidazole acetaldehyde:NAD+ oxidoreductase | H2O + methylimidazole-acetaldehyde + NAD+ -> 2 H+ + methylimidazoleacetic acid + NADH | cytosol | 1.2.1.5 | ALDH3B1 or ALDH3A1 or ALDH3B2 or ALDH1A3 | -
MAR08783: amine oxidase copper containing (histamine) | H2O + histamine + O2 -> H+ + H2O2 + imidazole-4-acetaldehyde + NH3 | cytosol | 1.4.3.21, 1.4.3.22 | AOC1 or AOC3 or AOC2 | -
MAR08784: Imidazole acetaldehyde:NAD+ oxidoreductase | H2O + imidazole-4-acetaldehyde + NAD+ -> 2 H+ + imidazole-4-acetate + NADH | cytosol | 1.2.1.3 | ALDH3A2 or ALDH2 or ALDH1B1 or ALDH9A1 or ALDH7A1 | -
MAR04437: L-histidine ammonia-lyase (urocanate-forming) | histidine -> H+ + NH3 + urocanate | cytosol | 4.3.1.3 | HAL | 9432011
MAR04712: 4,5-Dihydro-4-oxo-5-imidazolepropanoate hydro-lyase | H2O + urocanate -> 4-imidazolone-5-propanoate | cytosol | 4.2.1.49 | UROC1 | 14702039
MAR04660: 4-imidazolone-5-propanoate amidohydrolase | 4-imidazolone-5-propanoate + H2O -> H+ + N-formimino-L-glutamate | cytosol | 3.5.2.7 | AMDHD1 | 13739526, 13914653
MAR05337: GSH to S-[2-carboxy-1-(1H-imidazol-4-yl)ethyl]glutathione conversion | GSH + urocanate <-> S-[2-carboxy-1-(1H-imidazol-4-yl)ethyl]glutathione | cytosol | 2.5.1.- | ARID4B or UBIAD1 | 11669511
MAR04606: Formation of homocarnosine | 4-aminobutyrate + ATP + histidine -> AMP + H+ + homocarnosine + PPi | cytosol | 6.3.2.11 | CARNS1 | 448355, 487087
MAR04607: Hydrolysis of homocarnosine | H2O + homocarnosine -> 4-aminobutyrate + histidine | cytosol | 3.4.13.18, 3.4.13.20 | CNDP2 or CNDP1 | 2334521, 4026801
MAR09939: Formation of Methyl-Histidine | histidine + SAM <-> H+ + SAH + 3-Methylhistidine | cytosol | 2.1.1.- | - | 21962087

Genes: NAA10, HDC, HNMT, AOC1, MAOB, AOC3, AOC2, MAOA, ALDH3B1, ALDH3A1, ALDH3B2, ALDH1A3, HAL, CARNS1, CNDP2, CNDP1, FTCD, AMDHD1, UROC1, SIRT6, SIRT1, SIRT5, OARD1, ACY3, MACROD1, SIRT3, NTAQ1, NTAN1, SIRT7, ARID4B, UBIAD1, ELOVL1, ELOVL3, ELOVL7, ELOVL2, SIRT2, NAAA, MACROD2, ALDH3A2, ALDH2, ALDH1B1, ALDH9A1, ALDH7A1